Purine and Pyrimidine Biosynthesis in an organism or community that the file does not name
Subsystem of lane821s003040_bin.1.o (franciscozorrilla/soil_auxo), a genome-scale metabolic model of an organism or community that the file does not name. It holds 12 reactions and 11 genes.
The model file names no subsystems; reactions are grouped by the subsystem or pathway that their identifiers have in BiGG, VMH, KEGG or MetaCyc, so a group may be only a fragment of its pathway.

reaction | equation | compartment | EC | gene rule | PMID
ADSS: Adenylosuccinate synthase | L-Aspartate + GTP + IMP => N6-(1,2-Dicarboxyethyl)-AMP + GDP + 2 H+ + Phosphate | cytosol | 6.3.4.4 | k141_69_flag_1_multi_1059_8227_len_143472_88 | -
ADSL1r: Adenylsuccinate lyase | N6-(1,2-Dicarboxyethyl)-AMP <=> AMP + Fumarate | cytosol | 4.3.2.2 | - | -
AICART: Phosphoribosylaminoimidazolecarboxamide formyltransferase | 10-Formyltetrahydrofolate + 5-Amino-1-(5-Phospho-D-ribosyl)imidazole-4-carboxamide <=> 5-Formamido-1-(5-phospho-D-ribosyl)imidazole-4-carboxamide + 5,6,7,8-Tetrahydrofolate | cytosol | 2.1.2.3 | - | -
IMPC: IMP cyclohydrolase | H2O + IMP <=> 5-Formamido-1-(5-phospho-D-ribosyl)imidazole-4-carboxamide | cytosol | 2.1.2.3, 3.5.4.10 | - | -
ASPCT: Aspartate carbamoyltransferase | L-Aspartate + Carbamoyl phosphate => N-Carbamoyl-L-aspartate + H+ + Phosphate | cytosol | 2.1.3.2 | k141_114_flag_0_multi_889_9372_len_339651_135 | -
DHORTS: Dihydroorotase | (S)-Dihydroorotate + H2O <=> N-Carbamoyl-L-aspartate + H+ | cytosol | 3.5.2.3 | k141_114_flag_0_multi_889_9372_len_339651_136 | -
CTPS2: CTP synthase (glutamine) | ATP + L-Glutamine + H2O + UTP => ADP + CTP + L-Glutamate + 2 H+ + Phosphate | cytosol | 6.3.4.2 | k141_77_flag_0_multi_884_8666_len_159126_84 | -
DHORDi: Dihydoorotic acid dehydrogenase  irreversible | (S)-Dihydroorotate + O2 => Hydrogen peroxide + Orotate | cytosol | 1.3.99.11 | k141_114_flag_0_multi_889_9372_len_339651_139 and k141_114_flag_0_multi_889_9372_len_339651_140 | -
ORPT: Orotate phosphoribosyltransferase | Orotidine 5'-phosphate + Diphosphate <=> Orotate + 5-Phospho-alpha-D-ribose 1-diphosphate | cytosol | 2.4.2.10 | k141_114_flag_0_multi_889_9372_len_339651_142 | -
GMPS2: GMP synthase | ATP + L-Glutamine + H2O + Xanthosine 5'-phosphate => AMP + L-Glutamate + GMP + 2 H+ + Diphosphate | cytosol | 6.3.5.2 | k141_5_flag_0_multi_1311_1222_len_54897_5 or k141_69_flag_1_multi_1059_8227_len_143472_73 | -
GK2: Guanylate kinase  GMPdATP | DATP + GMP <=> DADP + GDP | cytosol | 2.7.4.8 | k141_114_flag_0_multi_889_9372_len_339651_147 | -
OMPDC: Orotidine-5'-phosphate decarboxylase | H+ + Orotidine 5'-phosphate => CO2 + UMP | cytosol | 4.1.1.23 | k141_114_flag_0_multi_889_9372_len_339651_141 | -

Genes: k141_69_flag_1_multi_1059_8227_len_143472_88, k141_114_flag_0_multi_889_9372_len_339651_135, k141_77_flag_0_multi_884_8666_len_159126_84, k141_114_flag_0_multi_889_9372_len_339651_139, k141_114_flag_0_multi_889_9372_len_339651_140, k141_114_flag_0_multi_889_9372_len_339651_136, k141_114_flag_0_multi_889_9372_len_339651_147, k141_5_flag_0_multi_1311_1222_len_54897_5, k141_69_flag_1_multi_1059_8227_len_143472_73, k141_114_flag_0_multi_889_9372_len_339651_141, k141_114_flag_0_multi_889_9372_len_339651_142